A KEGG organism pathway
Organism: Acinetobacter sp. TGL-Y2 (Prokaryotes > Bacteria > other Gammaproteobacteria > Acinetobacter)
Genes are placed on KEGG's reference pathway by orthology. The organism may not use every step.

Reaction sequence 1
1) 3-Phospho-D-glycerate => 3-Phosphonooxypyruvate. 3-Phospho-D-glycerate + NAD+ <=> 3-Phosphonooxypyruvate + NADH + H+ (R01513, EC 1.1.1.95). Catalysed by D-3-phosphoglycerate dehydrogenase / 2-oxoglutarate reductase: AMD27_01735.
2) 3-Phosphonooxypyruvate => O-Phospho-L-serine. O-Phospho-L-serine + 2-Oxoglutarate <=> 3-Phosphonooxypyruvate + L-Glutamate (R04173, EC 2.6.1.52). Catalysed by phosphoserine aminotransferase: AMD27_11070.
3) O-Phospho-L-serine => L-Serine. O-Phospho-L-serine + H2O <=> L-Serine + Orthophosphate (R00582, EC 3.1.3.3). Catalysed by phosphoserine phosphatase: AMD27_15600; phosphoserine / homoserine phosphotransferase: AMD27_06205, AMD27_11845.

Reaction sequence 2 (genes listed for only part of it)
1) Formaldehyde => Glycerone. Reaction R01440. No gene is listed for this step.
2) Glycerone => Glycerone phosphate. Reaction R01011. No gene is listed for this step.
3) Glycerone phosphate <=> D-Fructose 1,6-bisphosphate. D-Fructose 1,6-bisphosphate <=> Glycerone phosphate + D-Glyceraldehyde 3-phosphate (R01068, EC 4.1.2.13). Catalysed by fructose-bisphosphate aldolase, class II: AMD27_07245.
4) D-Fructose 1,6-bisphosphate => D-Fructose 6-phosphate. D-Fructose 1,6-bisphosphate + H2O <=> D-Fructose 6-phosphate + Orthophosphate (R00762, EC 3.1.3.11). Catalysed by fructose-1,6-bisphosphatase I: AMD27_10635.

Further reactions
- Glycine => L-Serine. 5,10-Methylenetetrahydrofolate + Glycine + H2O <=> Tetrahydrofolate + L-Serine (R00945, EC 2.1.2.1). Catalysed by glycine hydroxymethyltransferase: glyA (AMD27_10665).
- 2-Phospho-D-glycerate <=> Phosphoenolpyruvate. 2-Phospho-D-glycerate <=> Phosphoenolpyruvate + H2O (R00658, EC 4.2.1.11). Catalysed by enolase 1/2/3: eno (AMD27_09140).
- Phosphoenolpyruvate => Oxaloacetate. Orthophosphate + Oxaloacetate <=> H2O + Phosphoenolpyruvate + CO2 (R00345, EC 4.1.1.31). Catalysed by phosphoenolpyruvate carboxylase: AMD27_00225.
- Oxaloacetate => (S)-Malate. (S)-Malate + NAD+ <=> Oxaloacetate + NADH + H+ (R00342, EC 1.1.1.37). Catalysed by malate dehydrogenase: AMD27_13775.
- Acetate <=> Acetyl phosphate. ATP + Acetate <=> ADP + Acetyl phosphate (R00315, EC 2.7.2.1). Catalysed by acetate kinase: AMD27_02410.
- Acetyl phosphate <=> Acetyl-CoA. Acetyl-CoA + Orthophosphate <=> CoA + Acetyl phosphate (R00230, EC 2.3.1.8). Catalysed by phosphate acetyltransferase: AMD27_02405.
- Acetate <=> Acetyl-CoA. ATP + Acetate + CoA <=> AMP + Diphosphate + Acetyl-CoA (R00235, EC 6.2.1.1). Catalysed by acetyl-CoA synthetase: AMD27_09440, AMD27_15195.
- (2R)-3-Sulfolactate => 3-Sulfopyruvate. (2R)-3-Sulfolactate + NAD+ <=> 3-Sulfopyruvate + NADH + H+ (R07136, EC 1.1.1.37). Catalysed by malate dehydrogenase: AMD27_13775.
- L-Serine => 5,10-Methylenetetrahydromethanopterin. L-Serine + 5,6,7,8-Tetrahydromethanopterin <=> 5,10-Methylenetetrahydromethanopterin + Glycine + H2O (R09099, EC 2.1.2.1). Catalysed by glycine hydroxymethyltransferase: glyA.
- 2-Phospho-D-glycerate <=> 3-Phospho-D-glycerate (R01518, EC 5.4.2.12). Catalysed by 2,3-bisphosphoglycerate-independent phosphoglycerate mutase: AMD27_00975.
- Pyruvate => Phosphoenolpyruvate. ATP + Pyruvate + H2O <=> AMP + Phosphoenolpyruvate + Orthophosphate (R00199, EC 2.7.9.2). Catalysed by pyruvate, water dikinase: AMD27_06650.
- S-(Hydroxymethyl)glutathione => S-Formylglutathione. S-(Hydroxymethyl)glutathione + NAD+ <=> S-Formylglutathione + NADH + H+ (R06983, EC 1.1.1.284). Catalysed by S-(hydroxymethyl)glutathione dehydrogenase / alcohol dehydrogenase: AMD27_08110.
- S-Formylglutathione => Formate. S-Formylglutathione + H2O <=> Formate + Glutathione (R00527, EC 3.1.2.12). Catalysed by S-formylglutathione hydrolase: AMD27_03420.
- Methylamine => N-Methyl-L-glutamate. Methylamine + L-Glutamate <=> Ammonia + N-Methyl-L-glutamate (R01586, EC 2.1.1.21). Catalysed by methylamine---glutamate N-methyltransferase subunit C: AMD27_02695.

The pathway described above: Methane metabolism - Acinetobacter sp. TGL-Y2
KEGG pathway acv00680
Class: Metabolism > Energy metabolism

Modules complete in this genome
- Serine biosynthesis, glycerate-3P => serine (M00020)
